A KEGG organism pathway
Organism: Actinoplanes sp. OR16 (Prokaryotes > Bacteria > Actinomycetota > Actinoplanes)
Projected from a reference pathway through KEGG orthologs, so not all of it need apply to this organism.
Only part of this genome's gene assignments is listed here.

[Reaction sequence 1 (genes listed for only part of it)]
1) p-Xylene => 4-Methylbenzyl alcohol. Reaction R05288.
2) 4-Methylbenzyl alcohol => p-Tolualdehyde. 4-Methylbenzyl alcohol + NAD+ <=> p-Tolualdehyde + NADH + H+ (R05282, EC 1.1.1.90). Catalysed by aryl-alcohol dehydrogenase: ACTI_43030.
3) p-Tolualdehyde => Toluate. p-Tolualdehyde + NADP+ + H2O <=> Toluate + NADPH + H+ (R05289, EC 1.2.1.28). Catalysed by benzaldehyde dehydrogenase (NAD): ACTI_50940.
4) New starting compound: o-Xylene => 2-Methylbenzyl alcohol. Reaction R05442.
5) 2-Methylbenzyl alcohol => 2-Methylbenzaldehyde. 2-Methylbenzyl alcohol + NAD+ <=> 2-Methylbenzaldehyde + NADH + H+ (R05348, EC 1.1.1.90). Catalysed by aryl-alcohol dehydrogenase: ACTI_43030.
6) 2-Methylbenzaldehyde => o-Toluate. 2-Methylbenzaldehyde + NADP+ + H2O <=> o-Toluate + NADPH + H+ (R05663, EC 1.2.1.28). Catalysed by benzaldehyde dehydrogenase (NAD): ACTI_50940.
7) New starting compound: m-Xylene => 3-Methylbenzyl alcohol. Reaction R05443.
8) 3-Methylbenzyl alcohol => 3-Methylbenzaldehyde. 3-Methylbenzyl alcohol + NAD+ <=> 3-Methylbenzaldehyde + NADH + H+ (R05347, EC 1.1.1.90). Catalysed by aryl-alcohol dehydrogenase: ACTI_43030.
9) 3-Methylbenzaldehyde => m-Methylbenzoate. 3-Methylbenzaldehyde + NADP+ + H2O <=> m-Methylbenzoate + NADPH + H+ (R05664, EC 1.2.1.28). Catalysed by benzaldehyde dehydrogenase (NAD): ACTI_50940.

[Further reactions]
2-Hydroxy-2,4-pentadienoate => 4-Hydroxy-2-oxopentanoate. 2-Hydroxy-2,4-pentadienoate + H2O <=> 4-Hydroxy-2-oxopentanoate (R02601, EC 4.2.1.80). Catalysed by 2-keto-4-pentenoate hydratase: ACTI_41150.
4-Hydroxy-2-oxopentanoate => Pyruvate + Acetaldehyde. Acetaldehyde + Pyruvate <=> 4-Hydroxy-2-oxopentanoate (R00750, EC 4.1.3.39). Catalysed by 4-hydroxy 2-oxovalerate aldolase: ACTI_41130.
Acetaldehyde <=> Acetyl-CoA. Acetaldehyde + CoA + NAD+ <=> Acetyl-CoA + NADH + H+ (R00228, EC 1.2.1.10). Catalysed by acetaldehyde dehydrogenase: ACTI_45940.
2-Hydroxy-5-methyl-cis,cis-muconic semialdehyde => 2-Hydroxy-cis-hex-2,4-dienoate. 2-Hydroxy-5-methyl-cis,cis-muconic semialdehyde + H2O <=> Formate + 2-Hydroxy-cis-hex-2,4-dienoate (R05865, EC 3.7.1.9). Catalysed by 2-hydroxymuconate-semialdehyde hydrolase: ACTI_45700.

Name of this pathway: Xylene degradation - Actinoplanes sp. OR16
KEGG pathway acte00622
Class: Metabolism > Xenobiotics biodegradation and metabolism
